Ubiquinone and other terpenoid-quinone biosynthesis in Acidianus hospitalis (strain W1)
Subsystem of Path2Models BMID000000141911, a genome-scale metabolic model of Acidianus hospitalis (strain W1). It holds 11 reactions and 11 genes.
The model assigns no subsystems; reactions are grouped by the KEGG pathway of their KEGG reaction, so a group may be only a fragment of its pathway. Arrows are two-way because the pipeline did not curate directions.

1. 4-hydroxy-3-polyprenylbenzoate carboxy-lyase, EC 4.1.1.-
   H(+) + 4-Hydroxy-3-polyprenylbenzoate <-> CO(2) + 2-Polyprenylphenol  (intracellular)
   Genes: AHOS_RS03525 or AHOS_RS07045
   KEGG R04985

2. 3-octaprenyl-4-hydroxybenzoate carboxy-lyase, EC 4.1.1.-
   H(+) + 4-hydroxy-3-octaprenylbenzoate <-> CO(2) + 2-octaprenylphenol  (intracellular)
   Genes: AHOS_RS03525 or AHOS_RS07045 or MetaCyc_GHY6_704_MONOMER or MetaCyc_GHY6_1410_MONOMER
   KEGG R04986

3. R06859, EC 2.1.1.163
   H(+) + Phylloquinone + S-adenosyl-L-homocysteine <-> S-adenosyl-L-methionine + demethylphylloquinone  (intracellular)
   Genes: AHOS_RS01245
   KEGG R06859

4. S-adenosyl-L-methione:demethylmenaquinone methyltransferase, EC 2.1.1.163
   H(+) + S-adenosyl-L-homocysteine + Menaquinone <-> S-adenosyl-L-methionine + 2-Demethylmenaquinone  (intracellular)
   Genes: AHOS_RS01245
   KEGG R04993

5. R08774, EC 2.1.1.201
   S-adenosyl-L-homocysteine + 2-Polyprenyl-3-methyl-6-methoxy-1,4-benzoquinone <-> S-adenosyl-L-methionine + 2-Polyprenyl-6-methoxy-1,4-benzoquinone  (intracellular)
   Genes: AHOS_RS01245
   KEGG R08774

6. methyltransferase, EC 2.1.1.163, 2.1.1.201
   H(+) + S-adenosyl-L-homocysteine + 2-Octaprenyl-3-methyl-6-methoxy-1,4-benzoquinone <-> S-adenosyl-L-methionine + 6-methoxy-2-octaprenyl-1,4-benzoquinone  (intracellular)
   Genes: AHOS_RS01245
   KEGG R04990

7. L-tyrosine:2-oxoglutarate aminotransferase, EC 2.6.1.1, 2.6.1.5, 2.6.1.57, 2.6.1.9
   2-oxoglutarate + L-tyrosine zwitterion <-> 3-(4-hydroxyphenyl)pyruvate + L-glutamate  (intracellular)
   Genes: AHOS_RS06975 or AHOS_RS05065 or hisC
   KEGG R00734

8. Polyisopentenylpyrolinate:4-hydroxybenzoate nonaprenyltransferase, EC 2.5.1.-, 2.5.1.39
   H(+) + diphosphate(3-) + 4-Hydroxy-3-polyprenylbenzoate <-> 4-hydroxybenzoate + all-trans-Polyprenyl diphosphate  (intracellular)
   Genes: AHOS_RS02410 or AHOS_RS05975
   KEGG R05000

9. all-trans-octaprenyl-diphosphate:4-hydroxybenzoate 3-octaprenyltransferase, EC 2.5.1.-, 2.5.1.39
   4-hydroxybenzoate + all-trans-Octaprenyl diphosphate <-> diphosphate(3-) + 4-hydroxy-3-octaprenylbenzoate  (intracellular)
   Genes: AHOS_RS02410 or AHOS_RS05975 or MetaCyc_GHY6_1196_MONOMER
   KEGG R05615

10. solanesyl-diphosphate:4-hydroxybenzoate nonaprenyltransferase, EC 2.5.1.39
   H(+) + diphosphate(3-) + nonaprenyl-4-hydroxybenzoate <-> 4-hydroxybenzoate + Solanesyl diphosphate  (intracellular)
   KEGG R07273

11. R05616, EC 2.5.1.-, 2.5.1.39
   all-trans-Hexaprenyl diphosphate + 4-hydroxybenzoate <-> diphosphate(3-) + 3-hexaprenyl-4-hydroxybenzoate  (intracellular)
   KEGG R05616

Genes: AHOS_RS03525, AHOS_RS07045, MetaCyc_GHY6_704_MONOMER, MetaCyc_GHY6_1410_MONOMER, AHOS_RS02410, AHOS_RS05975, MetaCyc_GHY6_1196_MONOMER, AHOS_RS01245, AHOS_RS06975, AHOS_RS05065, hisC